Isoquinoline alkaloid biosynthesis in Corynebacterium glutamicum (strain R)
Subsystem of Path2Models BMID000000141340, a genome-scale metabolic model of Corynebacterium glutamicum (strain R). It holds 2 reactions and 2 genes.
The model assigns no subsystems; reactions are grouped by the KEGG pathway of their KEGG reaction, so a group may be only a fragment of its pathway. Arrows are two-way because the pipeline did not curate directions.

- 2-oxoglutarate + L-tyrosine zwitterion ⇌ 3-(4-hydroxyphenyl)pyruvate + L-glutamate in the intracellular. L-tyrosine:2-oxoglutarate aminotransferase (EC 2.6.1.1, 2.6.1.5, 2.6.1.57, 2.6.1.9), encoded by cgR_0297 or cgR_1985. KEGG R00734.
- H(+) + H2O + dioxygen + L-tyrosine zwitterion ⇌ H(+) + NH4(+) + 3-(4-hydroxyphenyl)pyruvate + hydrogen peroxide in the intracellular. L-Tyrosine:oxygen oxidoreductase (deaminating) (EC 1.4.3.2), encoded by cgR_0297 or cgR_1985. KEGG R00729.